GCF_000311745_Av (hariszaf/metabolic_toy_model): Cell Envelope Biosynthesis
Organism: an organism or community that the file does not name
22 reactions and 15 genes.
The model file names no subsystems; reactions are grouped by the subsystem or pathway that their identifiers have in BiGG, VMH, KEGG or MetaCyc, so a group may be only a fragment of its pathway.

- Acyl carrier protein + ATP + Dodecanoate (n-C12:0) -> AMP + Dodecanoyl-ACP (n-C12:0ACP) + Diphosphate in the cytosol. Acyl-[acyl-carrier-protein] synthetase  (n-C12:0) (EC 6.2.1.), no gene assigned.
- 2 D-Alanine + ATP <-> ADP + D-Alanyl-D-alanine + H+ + Phosphate in the cytosol. D-alanine-D-alanine ligase (reversible) (EC 6.3.2.4), encoded by NZ_HE978532_1_198.
- D-Alanyl-D-alanine + ATP + UDP-N-acetylmuramoyl-L-alanyl-D-gamma-glutamyl-meso-2,6-diaminopimelate -> ADP + H+ + Phosphate + UDP-N-acetylmuramoyl-L-alanyl-D-glutamyl-meso-2,6-diaminopimeloyl-D-alanyl-D-alanine in the cytosol. UDP-N-acetylmuramoyl-L-alanyl-D-glutamyl-meso-2,6-diaminopimeloyl-D-alanyl-D-alanine synthetase (EC 6.3.2.10), encoded by NZ_HE978532_1_199.
- Undecaprenyl phosphate + UDP-N-acetylmuramoyl-L-alanyl-D-glutamyl-meso-2,6-diaminopimeloyl-D-alanyl-D-alanine -> Undecaprenyl-diphospho-N-acetylmuramoyl-L-alanyl-D-glutamyl-meso-2,6-diaminopimeloyl-D-alanyl-D-alanine + UMP in the cytosol. Phospho-N-acetylmuramoyl-pentapeptide-transferase (meso-2,6-diaminopimelate) (EC 2.7.8.13), encoded by NZ_HE978531_1_114.
- UDP-N-acetyl-D-glucosamine + Undecaprenyl-diphospho-N-acetylmuramoyl-L-alanyl-D-glutamyl-meso-2,6-diaminopimeloyl-D-alanyl-D-alanine -> H+ + Undecaprenyl-diphospho-N-acetylmuramoyl-(N-acetylglucosamine)-L-ala-D-glu-meso-2,6-diaminopimeloyl-D-ala-D-ala + UDP in the cytosol. UDP-N-acetylglucosamine-N-acetylmuramyl-(pentapeptide)pyrophosphoryl-undecaprenol N-acetylglucosamine transferase (EC 2.4.1.227), encoded by NZ_HE978531_1_116.
- Ethanolamine -> Acetaldehyde + Ammonium in the cytosol. Ethanolamine ammonia-lyase (EC 4.3.1.7), no gene assigned.
- ATP [cytosol] + Coenzyme A [cytosol] + H+ [periplasm] + Tetradecenoate (n-C14:1) [periplasm] -> AMP [cytosol] + H+ [cytosol] + Diphosphate [cytosol] + Tetradecenoyl-CoA (n-C14:1CoA) [cytosol]. Fatty-acid-CoA ligase (tetradecenoate transport via vectoral Co-A coupling), no gene assigned.
- H2O + Tetradecenoyl-CoA (n-C14:1CoA) -> Coenzyme A + H+ + Tetradecenoate (n-C14:1) in the cytosol. Fatty-acid-CoA thioesterase (tetradecenoate), no gene assigned.
- ATP [cytosol] + Coenzyme A [cytosol] + H+ [periplasm] + Hexadecenoate (n-C16:1) [periplasm] -> AMP [cytosol] + H+ [cytosol] + Hexadecenoyl-CoA (n-C16:1CoA) [cytosol] + Diphosphate [cytosol]. Fatty-acid-CoA ligase (hexadecenoate transport via vectoral Co-A coupling), no gene assigned.
- H2O + Hexadecenoyl-CoA (n-C16:1CoA) -> Coenzyme A + H+ + Hexadecenoate (n-C16:1) in the cytosol. Fatty-acid-CoA thioesterase (hexadecenoate), no gene assigned.
- Acyl carrier protein + ATP + Hexadecenoate (n-C16:1) -> AMP + Cis-hexadec-9-enoyl-[acyl-carrier protein] (n-C16:1) + Diphosphate in the cytosol. Acyl-[acyl-carrier-protein] synthetase  (n-C16:1), no gene assigned.
- Acetyl-CoA + D-Glucosamine 1-phosphate -> N-Acetyl-D-glucosamine 1-phosphate + Coenzyme A + H+ in the cytosol. Glucosamine-1-phosphate N-acetyltransferase (EC 2.3.1.157, 2.3.1.4), encoded by NZ_HE978531_1_340.
- N-Acetyl-D-glucosamine 1-phosphate + H+ + UTP -> Diphosphate + UDP-N-acetyl-D-glucosamine in the cytosol. UDP-N-acetylglucosamine diphosphorylase (EC 2.7.7.23), encoded by NZ_HE978531_1_340.
- Phosphoenolpyruvate + UDP-N-acetyl-D-glucosamine -> Phosphate + UDP-N-acetyl-3-O-(1-carboxyvinyl)-D-glucosamine in the cytosol. UDP-N-acetylglucosamine 1-carboxyvinyltransferase (EC 2.5.1.7), encoded by NZ_HE978531_1_151.
- H+ + Nicotinamide adenine dinucleotide phosphate - reduced + UDP-N-acetyl-3-O-(1-carboxyvinyl)-D-glucosamine -> Nicotinamide adenine dinucleotide phosphate + UDP-N-acetylmuramate in the cytosol. UDP-N-acetylenolpyruvoylglucosamine reductase (EC 1.3.1.98), encoded by NZ_HE978531_1_707.
- L-Alanine + ATP + UDP-N-acetylmuramate -> ADP + H+ + Phosphate + UDP-N-acetylmuramoyl-L-alanine in the cytosol. UDP-N-acetylmuramoyl-L-alanine synthetase (EC 6.3.2.8), encoded by NZ_HE978531_1_336.
- ATP + D-Glutamate + UDP-N-acetylmuramoyl-L-alanine -> ADP + H+ + Phosphate + UDP-N-acetylmuramoyl-L-alanyl-D-glutamate in the cytosol. UDP-N-acetylmuramoyl-L-alanyl-D-glutamate synthetase (EC 6.3.2.9), encoded by NZ_HE978531_1_115.
- Meso-2,6-Diaminoheptanedioate + ATP + UDP-N-acetylmuramoyl-L-alanyl-D-glutamate -> ADP + H+ + Phosphate + UDP-N-acetylmuramoyl-L-alanyl-D-gamma-glutamyl-meso-2,6-diaminopimelate in the cytosol. UDP-N-acetylmuramoyl-L-alanyl-D-glutamyl-meso-2,6-diaminopimelate synthetase (EC 6.3.2.13), encoded by NZ_HE978532_1_450.
- D-Fructose 6-phosphate + L-Glutamine -> D-Glucosamine 6-phosphate + L-Glutamate in the cytosol. Glutamine-fructose-6-phosphate transaminase (EC 2.6.1.16), encoded by NZ_HE978531_1_1127.
- D-Glucosamine 1-phosphate <-> D-Glucosamine 6-phosphate in the cytosol. Phosphoglucosamine mutase (EC 5.4.2.10), encoded by NZ_HE978531_1_467.
- D-Glutamate <-> L-Glutamate in the cytosol. Glutamate racemase (EC 5.1.1.3), encoded by NZ_HE978531_1_910 or NZ_HE978533_1_81.
- H2O + Undecaprenyl diphosphate -> H+ + Phosphate + Undecaprenyl phosphate in the cytosol. Undecaprenyl-diphosphatase, encoded by NZ_HE978533_1_23.